JX_bin_16_pep (JianfengLiu1/Biohydrogen_GEMs_iMeta): Oxidative Phosphorylation
Organism: an organism or community that the file does not name
14 reactions and 11 genes.
The model file names no subsystems; reactions are grouped by the subsystem or pathway that their identifiers have in BiGG, VMH, KEGG or MetaCyc, so a group may be only a fragment of its pathway.

1. ATP synthase (four protons for one ATP) (periplasm), EC 3.6.3.14
   ADP [cytosol] + 4 H+ [periplasm] + Phosphate [cytosol] <=> ATP [cytosol] + H2O [cytosol] + 3 H+ [cytosol]
   Genes: JX_bin_16_GM001501

2. Calcium transport via ABC system, EC 3.6.3.8
   ATP [cytosol] + Calcium [extracellular space] + H2O [cytosol] => ADP [cytosol] + Calcium [cytosol] + H+ [cytosol] + Phosphate [cytosol]

3. Formate dehydrogenase (quinone-8) (periplasm)
   Formate [periplasm] + 2 H+ [cytosol] + Ubiquinone-8 [cytosol] => CO2 [periplasm] + H+ [periplasm] + Ubiquinol-8 [cytosol]
   Genes: JX_bin_16_GM001326

4. Formate dehydrogenase (quinone-8) (periplasm), EC 1.2.2.1
   Formate [periplasm] + 2 H+ [cytosol] + Ubiquinone-8 [cytosol] => CO2 [cytosol] + H+ [periplasm] + Ubiquinol-8 [cytosol]
   Genes: JX_bin_16_GM001326

5. Hydrogenase (ubiquinone-8: 2 protons) (periplasm)
   Hydrogen [cytosol] + 2 H+ [cytosol] + Ubiquinone-8 [cytosol] => 2 H+ [periplasm] + Ubiquinol-8 [cytosol]
   Genes: JX_bin_16_GM000249 or (JX_bin_16_GM001165 and JX_bin_16_GM001169)

6. Nitrate reductase (Ubiquinol-8)
   2 H+ [cytosol] + Nitrate [cytosol] + Ubiquinol-8 [cytosol] => H2O [cytosol] + 2 H+ [extracellular space] + Nitrite [cytosol] + Ubiquinone-8 [cytosol]

7. Succinate dehyrdogenase
   FADH2 + Ubiquinone-8 => FAD + Ubiquinol-8  (cytosol)
   Genes: JX_bin_16_GM000849 and JX_bin_16_GM001237

8. Thioredoxin reductase (NADPH), EC 1.6.4.5, 1.8.1.9
   H+ + NADPH + Oxidized thioredoxin => NADP+ + Reduced thioredoxin  (cytosol)
   Genes: JX_bin_16_GM000135 or JX_bin_16_GM001545

9. Cytochrome oxidase bd (menaquinol-8: 2 protons) (periplasm)
   2 H+ [cytosol] + Menaquinol 8 [cytosol] + 0.5 O2 [cytosol] => H2O [cytosol] + 2 H+ [periplasm] + Menaquinone 8 [cytosol]
   Genes: JX_bin_16_GM001101

10. Formate Dehydrogenase (menaquinone-8) (periplasm)
   Formate [periplasm] + 2 H+ [cytosol] + Menaquinone 8 [cytosol] => CO2 [periplasm] + H+ [periplasm] + Menaquinol 8 [cytosol]
   Genes: JX_bin_16_GM001326

11. Formate Dehydrogenase (menaquinone-8) (periplasm), EC 1.2.2.1
   Formate [periplasm] + 2 H+ [cytosol] + Menaquinone 8 [cytosol] => CO2 [cytosol] + H+ [periplasm] + Menaquinol 8 [cytosol]
   Genes: JX_bin_16_GM001326

12. Hydrogenase (menaquinone8: 2 protons) (periplasm)
   Hydrogen [cytosol] + 2 H+ [cytosol] + Menaquinone 8 [cytosol] => 2 H+ [periplasm] + Menaquinol 8 [cytosol]
   Genes: JX_bin_16_GM000249

13. NADH dehydrogenase (menaquinone-8 & 0 protons)
   H+ + Menaquinone 8 + NADH => Menaquinol 8 + NAD+  (cytosol)
   Genes: JX_bin_16_GM001165

14. NADH dehydrogenase (menaquinone-8 & 3 protons) (periplasm), EC 1.6.5.3
   4 H+ [cytosol] + Menaquinone 8 [cytosol] + NADH [cytosol] => 3 H+ [periplasm] + Menaquinol 8 [cytosol] + NAD+ [cytosol]
   Genes: JX_bin_16_GM001053